iPSC_DA (opencobra/cobratoolbox): Oxidative phosphorylation (part 1 of 3)
Organism: Homo sapiens
9 reactions and 101 genes.

reaction | equation | compartment | EC | gene rule | PMID
ATP Synthase (Four Protons for One ATP) | 4 Proton [cytosol] + Adenosine Diphosphate [mitochondrion] + Orthophosphate [mitochondrion] -> Water [mitochondrion] + 3 Proton [mitochondrion] + Adenosine Triphosphate [mitochondrion] | several | 3.6.3.14 | (ATP5F1D and ATP5F1A and ATP5F1B and ATP5F1C and ATP5F1E or ATP5F1A and ATP5F1D and ATP5F1E and ATP5F1B and ATP5F1C or ATP5F1D and ATP5F1C and ATP5F1A and ATP5F1E and ATP5F1B or ATP5F1A and ATP5F1D and ATP5F1B and ATP5F1C and ATP5F1E or ATP5F1D and ATP5F1A and ATP5F1E and ATP5F1B and ATP5F1C or ATP5F1D and ATP5F1A and ATP5F1B and ATP5F1C and ATP5F1E or ATP5F1D and ATP5F1A and ATP5F1E and ATP5F1B and ATP5F1C or ATP5F1D and ATP5F1A and ATP5F1C and ATP5F1B and ATP5F1E or ATP5F1A and ATP5F1C and ATP5F1D and ATP5F1B and ATP5F1E or ATP5F1D and ATP5F1A and ATP5F1B and ATP5F1C and ATP5F1E or ATP5F1D and ATP5F1E and ATP5F1B and ATP5F1C and ATP5F1A or ATP5F1D and ATP5F1B and ATP5F1C and ATP5F1A and ATP5F1E or ATP5F1D and ATP5F1C and ATP5F1B and ATP5F1A and ATP5F1E or ATP5F1C and ATP5F1D and ATP5F1E and ATP5F1B and ATP5F1A or ATP5F1D and ATP5F1A and ATP5F1C and ATP5F1E and ATP5F1B or ATP5F1D and ATP5F1A and ATP5F1E and ATP5F1B and ATP5F1C or ATP5F1D and ATP5F1C and ATP5F1A and ATP5F1B and ATP5F1E or ATP5F1D and ATP5F1B and ATP5F1C and ATP5F1A and ATP5F1E or ATP5F1C and ATP5F1D and ATP5F1B and ATP5F1A and ATP5F1E or ATP5F1D and ATP5F1E and ATP5F1B and ATP5F1C and ATP5F1A or ATP5F1C and ATP5F1D and ATP5F1A and ATP5F1B and ATP5F1E or ATP5F1D and ATP5F1C and ATP5F1E and ATP5F1B and ATP5F1A or ATP5F1A and ATP5F1C and ATP5F1D and ATP5F1E and ATP5F1B or ATP5F1C and ATP5F1D and ATP5F1A and ATP5F1E and ATP5F1B) and (ATP5MG and NSF and ATP5PD and ATP5MF and ATP5PF and ATP5MC1 and ATP5ME and ATP5PB or ATP5MC3 and NSF and ATP5PB and ATP5PD and ATP5ME and ATP5MG and ATP5MF and ATP5PF or NSF and ATP5PB and ATP5PD and ATP5ME and ATP5MG and ATP5MC2 and ATP5MF and ATP5PF or ATP5MG and NSF and ATP5PD and ATP5PF and ATP5MF and ATP5MC3 and ATP5ME and ATP5PB or NSF and ATP5PB and ATP5PD and ATP5MC1 and ATP5ME and ATP5MG and ATP5MF and ATP5PF or ATP5MC3 and NSF and ATP5MF and ATP5PB and ATP5PD and ATP5ME and ATP5MG and ATP5PF or ATP5MG and NSF and ATP5PD and ATP5MF and ATP5PF and ATP5PB and ATP5MC3 and ATP5ME or ATP5MC3 and ATP5MG and NSF and ATP5PD and ATP5PB and ATP5MF and ATP5PF and ATP5ME or ATP5MG and NSF and ATP5PD and ATP5PB and ATP5PF and ATP5MF and ATP5MC3 and ATP5ME or NSF and ATP5MF and ATP5PD and ATP5PF and ATP5MC1 and ATP5ME and ATP5PB and ATP5MG or ATP5MG and ATP5MC2 and NSF and ATP5PD and ATP5PF and ATP5MF and ATP5ME and ATP5PB or ATP5MG and NSF and ATP5PD and ATP5MF and ATP5PB and ATP5PF and ATP5MC3 and ATP5ME or ATP5MG and NSF and ATP5MC1 and ATP5MF and ATP5PB and ATP5PD and ATP5PF and ATP5ME or ATP5MG and NSF and ATP5PD and ATP5MF and ATP5MC3 and ATP5PF and ATP5ME and ATP5PB or NSF and ATP5PD and ATP5ME and ATP5PB and ATP5MG and ATP5MF and ATP5PF and ATP5MC3 or NSF and ATP5MF and ATP5PB and ATP5PD and ATP5MC1 and ATP5ME and ATP5MG and ATP5PF or ATP5MG and NSF and ATP5MC1 and ATP5PD and ATP5MF and ATP5PF and ATP5ME and ATP5PB or NSF and ATP5PD and ATP5ME and ATP5PB and ATP5MG and ATP5PF and ATP5MC3 and ATP5MF or NSF and ATP5MF and ATP5PD and ATP5ME and ATP5PB and ATP5MG and ATP5MC3 and ATP5PF or ATP5MG and ATP5MC2 and NSF and ATP5PD and ATP5MF and ATP5PB and ATP5PF and ATP5ME or NSF and ATP5PD and ATP5PF and ATP5ME and ATP5PB and ATP5MG and ATP5MC3 and ATP5MF or NSF and ATP5PF and ATP5PB and ATP5PD and ATP5ME and ATP5MG and ATP5MC2 and ATP5MF or ATP5MG and ATP5MC2 and NSF and ATP5PD and ATP5MF and ATP5PF and ATP5ME and ATP5PB or ATP5MC3 and NSF and ATP5PB and ATP5PD and ATP5ME and ATP5MG and ATP5MF and ATP5PF or ATP5MG and NSF and ATP5PD and ATP5PB and ATP5PF and ATP5MF and ATP5MC3 and ATP5ME or NSF and ATP5MF and ATP5PB and ATP5PD and ATP5ME and ATP5MG and ATP5MC2 and ATP5PF or NSF and ATP5PD and ATP5MC1 and ATP5ME and ATP5PB and ATP5MG and ATP5MF and ATP5PF or ATP5MC3 and ATP5MG and NSF and ATP5PD and ATP5MF and ATP5PB and ATP5PF and ATP5ME or ATP5MG and NSF and ATP5MC1 and ATP5MF and ATP5PD and ATP5PF and ATP5ME and ATP5PB or NSF and ATP5PB and ATP5PF and ATP5PD and ATP5MC1 and ATP5ME and ATP5MG and ATP5MF or NSF and ATP5MF and ATP5PB and ATP5PD and ATP5ME and ATP5MC3 and ATP5MG and ATP5PF or ATP5MG and ATP5MC2 and NSF and ATP5PD and ATP5MF and ATP5PB and ATP5PF and ATP5ME or ATP5MG and NSF and ATP5MC1 and ATP5PB and ATP5PD and ATP5MF and ATP5PF and ATP5ME or ATP5MG and NSF and ATP5PD and ATP5MC2 and ATP5PB and ATP5PF and ATP5MF and ATP5ME or ATP5MG and NSF and ATP5MC1 and ATP5PD and ATP5MF and ATP5PF and ATP5ME and ATP5PB or NSF and ATP5PD and ATP5ME and ATP5MC3 and ATP5PB and ATP5MG and ATP5MF and ATP5PF or ATP5MC2 and NSF and ATP5MF and ATP5PB and ATP5PD and ATP5ME and ATP5MG and ATP5PF or NSF and ATP5MF and ATP5PB and ATP5PD and ATP5ME and ATP5MG and ATP5MC3 and ATP5PF or ATP5MC3 and ATP5MG and NSF and ATP5PD and ATP5MF and ATP5PF and ATP5PB and ATP5ME or NSF and ATP5PB and ATP5PD and ATP5PF and ATP5ME and ATP5MG and ATP5MC3 and ATP5MF or ATP5MG and NSF and ATP5PD and ATP5PF and ATP5PB and ATP5MF and ATP5MC3 and ATP5ME or NSF and ATP5PB and ATP5PF and ATP5PD and ATP5ME and ATP5MC3 and ATP5MG and ATP5MF or NSF and ATP5PB and ATP5PD and ATP5ME and ATP5MC3 and ATP5MG and ATP5MF and ATP5PF or NSF and ATP5PF and ATP5PD and ATP5MC1 and ATP5ME and ATP5PB and ATP5MG and ATP5MF or ATP5MG and NSF and ATP5MC1 and ATP5PD and ATP5PB and ATP5PF and ATP5MF and ATP5ME or ATP5MG and NSF and ATP5PD and ATP5PB and ATP5PF and ATP5MF and ATP5MC1 and ATP5ME or ATP5MC3 and NSF and ATP5PB and ATP5PD and ATP5ME and ATP5MG and ATP5MF and ATP5PF or ATP5MG and NSF and ATP5PD and ATP5MF and ATP5PF and ATP5MC1 and ATP5ME and ATP5PB or ATP5MG and NSF and ATP5MC1 and ATP5PD and ATP5MF and ATP5PF and ATP5PB and ATP5ME or ATP5MG and NSF and ATP5PD and ATP5MF and ATP5PF and ATP5ME and ATP5MC3 and ATP5PB or ATP5MG and ATP5MC2 and NSF and ATP5PD and ATP5PB and ATP5PF and ATP5MF and ATP5ME or ATP5MG and ATP5MC2 and NSF and ATP5PD and ATP5PF and ATP5MF and ATP5PB and ATP5ME or ATP5MG and NSF and ATP5MC1 and ATP5PF and ATP5PB and ATP5PD and ATP5MF and ATP5ME or ATP5MG and NSF and ATP5MC1 and ATP5PD and ATP5PB and ATP5PF and ATP5MF and ATP5ME or ATP5MG and NSF and ATP5PD and ATP5MF and ATP5MC2 and ATP5PB and ATP5PF and ATP5ME or NSF and ATP5PB and ATP5PD and ATP5ME and ATP5MG and ATP5MF and ATP5PF and ATP5MC3 or ATP5MG and NSF and ATP5MC1 and ATP5MF and ATP5PB and ATP5PD and ATP5PF and ATP5ME or ATP5MG and NSF and ATP5PD and ATP5PB and ATP5PF and ATP5MF and ATP5ME and ATP5MC3 or ATP5MG and NSF and ATP5PD and ATP5MF and ATP5PF and ATP5PB and ATP5MC1 and ATP5ME or NSF and ATP5PB and ATP5PD and ATP5PF and ATP5ME and ATP5MG and ATP5MC2 and ATP5MF or ATP5MC3 and NSF and ATP5PB and ATP5PD and ATP5ME and ATP5MG and ATP5PF and ATP5MF or NSF and ATP5PD and ATP5ME and ATP5PB and ATP5MG and ATP5MC2 and ATP5MF and ATP5PF or ATP5MG and ATP5MC2 and NSF and ATP5PD and ATP5MF and ATP5PB and ATP5PF and ATP5ME or ATP5MC2 and NSF and ATP5MF and ATP5PD and ATP5ME and ATP5PB and ATP5MG and ATP5PF or ATP5MG and NSF and ATP5PD and ATP5MF and ATP5MC2 and ATP5PB and ATP5PF and ATP5ME or ATP5MG and NSF and ATP5PD and ATP5PB and ATP5MF and ATP5PF and ATP5MC1 and ATP5ME or ATP5MC3 and ATP5MG and NSF and ATP5PD and ATP5PB and ATP5MF and ATP5PF and ATP5ME or NSF and ATP5PF and ATP5PB and ATP5PD and ATP5ME and ATP5MG and ATP5MF and ATP5MC3 or ATP5MC3 and NSF and ATP5PD and ATP5ME and ATP5PB and ATP5MG and ATP5MF and ATP5PF or ATP5MC2 and NSF and ATP5PB and ATP5PD and ATP5ME and ATP5MG and ATP5PF and ATP5MF or ATP5MG and NSF and ATP5PD and ATP5MF and ATP5PB and ATP5PF and ATP5MC1 and ATP5ME or NSF and ATP5PD and ATP5MC1 and ATP5ME and ATP5PB and ATP5MG and ATP5PF and ATP5MF or ATP5MC3 and NSF and ATP5MF and ATP5PB and ATP5PD and ATP5ME and ATP5MG and ATP5PF or ATP5MC2 and NSF and ATP5PB and ATP5PD and ATP5ME and ATP5MG and ATP5MF and ATP5PF or NSF and ATP5PB and ATP5PD and ATP5ME and ATP5MG and ATP5MF and ATP5PF and ATP5MC3 or ATP5MG and NSF and ATP5PD and ATP5MF and ATP5PB and ATP5PF and ATP5ME and ATP5MC3 or ATP5MC3 and NSF and ATP5PF and ATP5PD and ATP5ME and ATP5PB and ATP5MG and ATP5MF or ATP5MG and NSF and ATP5PD and ATP5PB and ATP5MF and ATP5PF and ATP5MC1 and ATP5ME or ATP5MG and NSF and ATP5PD and ATP5PF and ATP5MF and ATP5MC2 and ATP5PB and ATP5ME or ATP5MG and NSF and ATP5MC1 and ATP5PD and ATP5MF and ATP5PF and ATP5ME and ATP5PB or NSF and ATP5PB and ATP5PD and ATP5ME and ATP5MG and ATP5MC2 and ATP5MF and ATP5PF or NSF and ATP5MF and ATP5PF and ATP5PB and ATP5PD and ATP5MC1 and ATP5ME and ATP5MG or NSF and ATP5PF and ATP5PD and ATP5ME and ATP5PB and ATP5MG and ATP5MF and ATP5MC3 or ATP5MC3 and NSF and ATP5MF and ATP5PB and ATP5PD and ATP5ME and ATP5MG and ATP5PF or ATP5MG and ATP5MC2 and NSF and ATP5PD and ATP5PF and ATP5MF and ATP5ME and ATP5PB or NSF and ATP5MF and ATP5PD and ATP5ME and ATP5PB and ATP5MG and ATP5PF and ATP5MC3 or ATP5MG and NSF and ATP5PD and ATP5MF and ATP5PB and ATP5PF and ATP5MC3 and ATP5ME or ATP5MG and NSF and ATP5PD and ATP5MF and ATP5PB and ATP5PF and ATP5MC1 and ATP5ME or ATP5MG and ATP5MC2 and NSF and ATP5PD and ATP5PB and ATP5MF and ATP5PF and ATP5ME or ATP5MC3 and ATP5MG and NSF and ATP5PD and ATP5MF and ATP5PB and ATP5PF and ATP5ME or ATP5MG and NSF and ATP5PD and ATP5PF and ATP5MF and ATP5ME and ATP5MC3 and ATP5PB or ATP5MC2 and NSF and ATP5PD and ATP5PF and ATP5ME and ATP5PB and ATP5MG and ATP5MF or ATP5MC2 and NSF and ATP5MF and ATP5PB and ATP5PF and ATP5PD and ATP5ME and ATP5MG or ATP5MC3 and NSF and ATP5PD and ATP5ME and ATP5PB and ATP5MG and ATP5PF and ATP5MF or NSF and ATP5PF and ATP5PB and ATP5PD and ATP5ME and ATP5MC3 and ATP5MG and ATP5MF or NSF and ATP5PF and ATP5PD and ATP5ME and ATP5MC3 and ATP5PB and ATP5MG and ATP5MF or ATP5MG and NSF and ATP5PD and ATP5MF and ATP5MC3 and ATP5PF and ATP5ME and ATP5PB or ATP5MG and NSF and ATP5MC1 and ATP5PF and ATP5PD and ATP5MF and ATP5ME and ATP5PB or ATP5MG and NSF and ATP5PD and ATP5PB and ATP5MF and ATP5MC1 and ATP5PF and ATP5ME or ATP5MG and NSF and ATP5PD and ATP5PF and ATP5MF and ATP5ME and ATP5MC3 and ATP5PB or ATP5MC3 and ATP5MG and NSF and ATP5PD and ATP5MF and ATP5PB and ATP5PF and ATP5ME or ATP5MG and NSF and ATP5MC1 and ATP5PB and ATP5PD and ATP5MF and ATP5PF and ATP5ME or ATP5MG and NSF and ATP5PD and ATP5MF and ATP5PB and ATP5MC1 and ATP5PF and ATP5ME or NSF and ATP5MF and ATP5PD and ATP5ME and ATP5PB and ATP5MG and ATP5PF and ATP5MC3 or NSF and ATP5PB and ATP5PD and ATP5ME and ATP5MG and ATP5MC3 and ATP5MF and ATP5PF or ATP5MG and ATP5MC2 and NSF and ATP5PD and ATP5MF and ATP5PF and ATP5ME and ATP5PB or ATP5MG and NSF and ATP5PD and ATP5PB and ATP5PF and ATP5MF and ATP5ME and ATP5MC3 or ATP5MC3 and NSF and ATP5MF and ATP5PF and ATP5PD and ATP5ME and ATP5PB and ATP5MG or NSF and ATP5PB and ATP5PF and ATP5PD and ATP5ME and ATP5MG and ATP5MC3 and ATP5MF or ATP5MG and NSF and ATP5PD and ATP5MF and ATP5PF and ATP5MC3 and ATP5ME and ATP5PB or ATP5MC3 and ATP5MG and NSF and ATP5PD and ATP5PB and ATP5MF and ATP5PF and ATP5ME or ATP5MG and NSF and ATP5MC1 and ATP5PD and ATP5PF and ATP5MF and ATP5ME and ATP5PB or NSF and ATP5MF and ATP5PB and ATP5PD and ATP5ME and ATP5MG and ATP5MC3 and ATP5PF or ATP5MG and NSF and ATP5PD and ATP5PB and ATP5MF and ATP5MC3 and ATP5PF and ATP5ME or ATP5MG and NSF and ATP5PD and ATP5MF and ATP5PF and ATP5MC3 and ATP5ME and ATP5PB or ATP5MG and NSF and ATP5MC1 and ATP5PF and ATP5MF and ATP5PD and ATP5ME and ATP5PB or ATP5MC2 and NSF and ATP5PB and ATP5PD and ATP5ME and ATP5MG and ATP5MF and ATP5PF or ATP5MG and ATP5MC2 and NSF and ATP5PD and ATP5MF and ATP5PB and ATP5PF and ATP5ME or NSF and ATP5PB and ATP5PD and ATP5ME and ATP5MG and ATP5MC2 and ATP5MF and ATP5PF or NSF and ATP5PB and ATP5PD and ATP5ME and ATP5MC3 and ATP5MG and ATP5PF and ATP5MF or ATP5MG and NSF and ATP5PD and ATP5MF and ATP5PF and ATP5MC1 and ATP5ME and ATP5PB or ATP5MG and NSF and ATP5PD and ATP5MF and ATP5PF and ATP5ME and ATP5MC3 and ATP5PB or ATP5MG and NSF and ATP5PD and ATP5MF and ATP5MC2 and ATP5PB and ATP5PF and ATP5ME or NSF and ATP5PB and ATP5PD and ATP5ME and ATP5MC3 and ATP5MG and ATP5MF and ATP5PF or ATP5MG and NSF and ATP5PD and ATP5PB and ATP5PF and ATP5MF and ATP5ME and ATP5MC3 or ATP5MG and NSF and ATP5MC1 and ATP5PD and ATP5MF and ATP5PB and ATP5PF and ATP5ME or ATP5MG and NSF and ATP5PD and ATP5MF and ATP5PF and ATP5ME and ATP5MC3 and ATP5PB or ATP5MG and NSF and ATP5PD and ATP5MF and ATP5PB and ATP5MC2 and ATP5PF and ATP5ME or NSF and ATP5PD and ATP5MC1 and ATP5ME and ATP5PB and ATP5MG and ATP5MF and ATP5PF or ATP5MG and ATP5MC2 and NSF and ATP5PD and ATP5PB and ATP5MF and ATP5PF and ATP5ME or ATP5MC3 and NSF and ATP5PB and ATP5PD and ATP5PF and ATP5ME and ATP5MG and ATP5MF or NSF and ATP5MF and ATP5PB and ATP5PD and ATP5ME and ATP5MC3 and ATP5MG and ATP5PF or NSF and ATP5PD and ATP5MC1 and ATP5ME and ATP5PB and ATP5MG and ATP5MF and ATP5PF or NSF and ATP5MF and ATP5PB and ATP5PD and ATP5MC1 and ATP5ME and ATP5MG and ATP5PF or ATP5MG and NSF and ATP5MC1 and ATP5PD and ATP5MF and ATP5PB and ATP5PF and ATP5ME or ATP5MG and NSF and ATP5MC1 and ATP5PD and ATP5PB and ATP5PF and ATP5MF and ATP5ME or ATP5MC3 and NSF and ATP5MF and ATP5PF and ATP5PB and ATP5PD and ATP5ME and ATP5MG or ATP5MG and NSF and ATP5PD and ATP5MF and ATP5PF and ATP5ME and ATP5MC3 and ATP5PB or ATP5MG and NSF and ATP5MC1 and ATP5PD and ATP5PB and ATP5MF and ATP5PF and ATP5ME or ATP5MG and NSF and ATP5PD and ATP5PB and ATP5MF and ATP5PF and ATP5MC1 and ATP5ME or ATP5MC3 and ATP5MG and NSF and ATP5PD and ATP5MF and ATP5PB and ATP5PF and ATP5ME or ATP5MG and NSF and ATP5PD and ATP5PB and ATP5MF and ATP5PF and ATP5ME and ATP5MC3 or NSF and ATP5PB and ATP5PF and ATP5PD and ATP5ME and ATP5MG and ATP5MC2 and ATP5MF or ATP5MC3 and NSF and ATP5PB and ATP5PD and ATP5PF and ATP5ME and ATP5MG and ATP5MF or ATP5MC2 and NSF and ATP5MF and ATP5PF and ATP5PB and ATP5PD and ATP5ME and ATP5MG or ATP5MG and ATP5MC2 and NSF and ATP5PD and ATP5PF and ATP5MF and ATP5ME and ATP5PB or NSF and ATP5MF and ATP5PB and ATP5PD and ATP5ME and ATP5MC3 and ATP5MG and ATP5PF or ATP5MG and NSF and ATP5PD and ATP5PB and ATP5MF and ATP5PF and ATP5MC1 and ATP5ME or ATP5MC2 and NSF and ATP5PB and ATP5PD and ATP5ME and ATP5MG and ATP5PF and ATP5MF or ATP5MG and NSF and ATP5PD and ATP5MF and ATP5PB and ATP5PF and ATP5MC1 and ATP5ME or ATP5MG and NSF and ATP5MC1 and ATP5PD and ATP5MF and ATP5PB and ATP5PF and ATP5ME or ATP5MG and NSF and ATP5PD and ATP5MF and ATP5MC2 and ATP5PF and ATP5ME and ATP5PB or ATP5MC3 and NSF and ATP5PB and ATP5PD and ATP5ME and ATP5MG and ATP5PF and ATP5MF or ATP5MG and NSF and ATP5PD and ATP5MF and ATP5MC2 and ATP5PF and ATP5ME and ATP5PB or NSF and ATP5PB and ATP5PD and ATP5MC1 and ATP5ME and ATP5MG and ATP5MF and ATP5PF or ATP5MG and NSF and ATP5PD and ATP5MF and ATP5PB and ATP5PF and ATP5ME and ATP5MC3 or ATP5MG and NSF and ATP5PD and ATP5MF and ATP5MC2 and ATP5PB and ATP5PF and ATP5ME or NSF and ATP5PD and ATP5PF and ATP5ME and ATP5PB and ATP5MG and ATP5MC2 and ATP5MF or ATP5MG and ATP5MC2 and NSF and ATP5PD and ATP5PB and ATP5PF and ATP5MF and ATP5ME or ATP5MG and NSF and ATP5PD and ATP5PB and ATP5PF and ATP5MF and ATP5ME and ATP5MC3 or ATP5MG and NSF and ATP5PD and ATP5MF and ATP5MC3 and ATP5PF and ATP5ME and ATP5PB or ATP5MG and ATP5MC2 and NSF and ATP5PD and ATP5PF and ATP5PB and ATP5MF and ATP5ME or NSF and ATP5PB and ATP5PD and ATP5ME and ATP5MG and ATP5PF and ATP5MC3 and ATP5MF or ATP5MG and NSF and ATP5PD and ATP5PF and ATP5MF and ATP5PB and ATP5ME and ATP5MC3 or NSF and ATP5PD and ATP5ME and ATP5PB and ATP5MG and ATP5MC3 and ATP5MF and ATP5PF or NSF and ATP5PD and ATP5MC1 and ATP5ME and ATP5PB and ATP5MG and ATP5PF and ATP5MF or ATP5MG and NSF and ATP5PD and ATP5PB and ATP5PF and ATP5MF and ATP5ME and ATP5MC3 or ATP5MG and NSF and ATP5PD and ATP5PB and ATP5MC2 and ATP5PF and ATP5MF and ATP5ME or ATP5MC3 and NSF and ATP5PD and ATP5ME and ATP5PB and ATP5MG and ATP5MF and ATP5PF or ATP5MG and NSF and ATP5MC1 and ATP5PB and ATP5PD and ATP5PF and ATP5MF and ATP5ME or ATP5MC2 and NSF and ATP5PF and ATP5PB and ATP5PD and ATP5ME and ATP5MG and ATP5MF or ATP5MG and NSF and ATP5PD and ATP5PF and ATP5MF and ATP5MC3 and ATP5ME and ATP5PB or NSF and ATP5PB and ATP5PD and ATP5MC1 and ATP5ME and ATP5MG and ATP5PF and ATP5MF or ATP5MC3 and NSF and ATP5MF and ATP5PB and ATP5PF and ATP5PD and ATP5ME and ATP5MG or ATP5MG and NSF and ATP5PD and ATP5PB and ATP5PF and ATP5MF and ATP5MC3 and ATP5ME or ATP5MG and NSF and ATP5MC1 and ATP5PD and ATP5MF and ATP5PF and ATP5ME and ATP5PB or NSF and ATP5MF and ATP5PB and ATP5PD and ATP5ME and ATP5MG and ATP5MC2 and ATP5PF or ATP5MG and NSF and ATP5PD and ATP5PB and ATP5MF and ATP5MC2 and ATP5PF and ATP5ME or ATP5MG and NSF and ATP5PD and ATP5MF and ATP5PB and ATP5PF and ATP5MC1 and ATP5ME or ATP5MG and ATP5MC2 and NSF and ATP5PD and ATP5MF and ATP5PF and ATP5ME and ATP5PB or ATP5MG and NSF and ATP5MC1 and ATP5MF and ATP5PD and ATP5PF and ATP5ME and ATP5PB or NSF and ATP5PF and ATP5PD and ATP5ME and ATP5PB and ATP5MG and ATP5MC2 and ATP5MF or ATP5MG and NSF and ATP5PD and ATP5MF and ATP5MC2 and ATP5PB and ATP5PF and ATP5ME or ATP5MC3 and ATP5MG and NSF and ATP5PD and ATP5PB and ATP5PF and ATP5MF and ATP5ME or ATP5MG and NSF and ATP5MC1 and ATP5PB and ATP5PF and ATP5PD and ATP5MF and ATP5ME or ATP5MG and NSF and ATP5PD and ATP5MF and ATP5MC1 and ATP5PF and ATP5ME and ATP5PB or ATP5MC3 and ATP5MG and NSF and ATP5PD and ATP5MF and ATP5PF and ATP5ME and ATP5PB or NSF and ATP5PB and ATP5PD and ATP5ME and ATP5MG and ATP5MC2 and ATP5MF and ATP5PF or ATP5MC3 and ATP5MG and NSF and ATP5PD and ATP5PF and ATP5MF and ATP5ME and ATP5PB or ATP5MG and NSF and ATP5PD and ATP5MF and ATP5MC3 and ATP5PF and ATP5ME and ATP5PB or ATP5MG and NSF and ATP5PD and ATP5PB and ATP5MF and ATP5MC3 and ATP5PF and ATP5ME or ATP5MG and NSF and ATP5PD and ATP5PF and ATP5MF and ATP5ME and ATP5MC3 and ATP5PB or ATP5MG and NSF and ATP5PD and ATP5MF and ATP5PB and ATP5PF and ATP5ME and ATP5MC3 or NSF and ATP5PB and ATP5PD and ATP5ME and ATP5MG and ATP5MF and ATP5PF and ATP5MC3 or NSF and ATP5MF and ATP5PB and ATP5PD and ATP5PF and ATP5ME and ATP5MG and ATP5MC2 or ATP5MG and NSF and ATP5MC1 and ATP5PD and ATP5MF and ATP5PF and ATP5ME and ATP5PB or NSF and ATP5PB and ATP5PD and ATP5PF and ATP5MC1 and ATP5ME and ATP5MG and ATP5MF or ATP5MG and NSF and ATP5MC1 and ATP5PD and ATP5PB and ATP5MF and ATP5PF and ATP5ME or ATP5MG and NSF and ATP5PD and ATP5MF and ATP5PF and ATP5MC2 and ATP5ME and ATP5PB or ATP5MG and NSF and ATP5MC1 and ATP5PD and ATP5PB and ATP5MF and ATP5PF and ATP5ME or NSF and ATP5PB and ATP5PD and ATP5PF and ATP5ME and ATP5MC3 and ATP5MG and ATP5MF or NSF and ATP5PD and ATP5ME and ATP5MC3 and ATP5PB and ATP5MG and ATP5MF and ATP5PF or ATP5MG and NSF and ATP5MC1 and ATP5PD and ATP5MF and ATP5PF and ATP5ME and ATP5PB or NSF and ATP5PB and ATP5PF and ATP5PD and ATP5ME and ATP5MG and ATP5MF and ATP5MC3 or ATP5MG and NSF and ATP5PD and ATP5MC2 and ATP5PB and ATP5MF and ATP5PF and ATP5ME or NSF and ATP5PD and ATP5ME and ATP5MC3 and ATP5PB and ATP5MG and ATP5PF and ATP5MF or ATP5MG and NSF and ATP5PD and ATP5MF and ATP5PB and ATP5MC3 and ATP5PF and ATP5ME or ATP5MC3 and ATP5MG and NSF and ATP5PD and ATP5MF and ATP5PB and ATP5PF and ATP5ME or ATP5MG and NSF and ATP5PD and ATP5PB and ATP5MF and ATP5MC3 and ATP5PF and ATP5ME or ATP5MC2 and NSF and ATP5MF and ATP5PD and ATP5PF and ATP5ME and ATP5PB and ATP5MG or ATP5MG and NSF and ATP5PD and ATP5MF and ATP5PB and ATP5MC3 and ATP5PF and ATP5ME or NSF and ATP5PB and ATP5PD and ATP5ME and ATP5MC3 and ATP5MG and ATP5MF and ATP5PF or ATP5MC3 and ATP5MG and NSF and ATP5PD and ATP5MF and ATP5PB and ATP5PF and ATP5ME or ATP5MG and NSF and ATP5PD and ATP5MF and ATP5PF and ATP5MC1 and ATP5ME and ATP5PB or ATP5MG and NSF and ATP5PD and ATP5MF and ATP5PB and ATP5PF and ATP5MC1 and ATP5ME or NSF and ATP5PB and ATP5PD and ATP5MC1 and ATP5ME and ATP5MG and ATP5PF and ATP5MF or ATP5MG and NSF and ATP5PD and ATP5MF and ATP5PB and ATP5PF and ATP5MC1 and ATP5ME or ATP5MG and ATP5MC2 and NSF and ATP5PD and ATP5MF and ATP5PF and ATP5ME and ATP5PB or ATP5MG and NSF and ATP5PD and ATP5MF and ATP5MC3 and ATP5PF and ATP5ME and ATP5PB or ATP5MG and NSF and ATP5PD and ATP5MF and ATP5PB and ATP5MC2 and ATP5PF and ATP5ME or ATP5MG and NSF and ATP5PD and ATP5MF and ATP5MC2 and ATP5PF and ATP5ME and ATP5PB or ATP5MG and NSF and ATP5PD and ATP5PB and ATP5PF and ATP5MF and ATP5MC3 and ATP5ME or ATP5MG and ATP5MC2 and NSF and ATP5PD and ATP5PB and ATP5PF and ATP5MF and ATP5ME or ATP5MC3 and ATP5MG and NSF and ATP5PD and ATP5MF and ATP5PB and ATP5PF and ATP5ME or ATP5MC3 and NSF and ATP5PF and ATP5PB and ATP5PD and ATP5ME and ATP5MG and ATP5MF or NSF and ATP5PD and ATP5ME and ATP5MC3 and ATP5PB and ATP5MG and ATP5MF and ATP5PF or ATP5MC2 and NSF and ATP5PB and ATP5PF and ATP5PD and ATP5ME and ATP5MG and ATP5MF or ATP5MG and NSF and ATP5MC1 and ATP5MF and ATP5PD and ATP5PF and ATP5ME and ATP5PB or ATP5MC3 and NSF and ATP5MF and ATP5PB and ATP5PD and ATP5ME and ATP5MG and ATP5PF or NSF and ATP5MF and ATP5PB and ATP5PD and ATP5ME and ATP5MG and ATP5MC2 and ATP5PF or ATP5MG and NSF and ATP5MC1 and ATP5MF and ATP5PB and ATP5PD and ATP5PF and ATP5ME or ATP5MG and NSF and ATP5MC1 and ATP5MF and ATP5PB and ATP5PD and ATP5PF and ATP5ME or ATP5MG and NSF and ATP5MC1 and ATP5PD and ATP5MF and ATP5PB and ATP5PF and ATP5ME or ATP5MC3 and NSF and ATP5MF and ATP5PD and ATP5ME and ATP5PB and ATP5MG and ATP5PF or ATP5MC2 and NSF and ATP5PB and ATP5PF and ATP5PD and ATP5ME and ATP5MG and ATP5MF or ATP5MC3 and NSF and ATP5PB and ATP5PD and ATP5ME and ATP5MG and ATP5MF and ATP5PF or NSF and ATP5PD and ATP5MC1 and ATP5ME and ATP5PB and ATP5MG and ATP5MF and ATP5PF or ATP5MG and NSF and ATP5MC1 and ATP5PB and ATP5PD and ATP5MF and ATP5PF and ATP5ME or NSF and ATP5PB and ATP5PD and ATP5ME and ATP5MG and ATP5MC2 and ATP5PF and ATP5MF or NSF and ATP5PD and ATP5ME and ATP5MC3 and ATP5PB and ATP5MG and ATP5PF and ATP5MF or ATP5MC2 and NSF and ATP5PB and ATP5PD and ATP5ME and ATP5MG and ATP5MF and ATP5PF or NSF and ATP5MF and ATP5PF and ATP5PB and ATP5PD and ATP5ME and ATP5MG and ATP5MC2 or NSF and ATP5PB and ATP5PD and ATP5MC1 and ATP5ME and ATP5MG and ATP5MF and ATP5PF or NSF and ATP5PB and ATP5PD and ATP5ME and ATP5MG and ATP5MF and ATP5PF and ATP5MC3 or NSF and ATP5PF and ATP5PD and ATP5MC1 and ATP5ME and ATP5PB and ATP5MG and ATP5MF or ATP5MG and NSF and ATP5MC1 and ATP5PD and ATP5PF and ATP5MF and ATP5ME and ATP5PB or ATP5MG and NSF and ATP5PD and ATP5MF and ATP5PB and ATP5MC3 and ATP5PF and ATP5ME or ATP5MG and NSF and ATP5MC1 and ATP5PD and ATP5PF and ATP5PB and ATP5MF and ATP5ME or ATP5MG and NSF and ATP5PD and ATP5MF and ATP5PB and ATP5MC2 and ATP5PF and ATP5ME or ATP5MC2 and NSF and ATP5PB and ATP5PD and ATP5PF and ATP5ME and ATP5MG and ATP5MF or ATP5MG and NSF and ATP5MC1 and ATP5MF and ATP5PD and ATP5PF and ATP5ME and ATP5PB or ATP5MC3 and ATP5MG and NSF and ATP5PD and ATP5PB and ATP5PF and ATP5MF and ATP5ME or ATP5MG and NSF and ATP5PD and ATP5PB and ATP5PF and ATP5MF and ATP5MC1 and ATP5ME or ATP5MC3 and ATP5MG and NSF and ATP5PD and ATP5PB and ATP5MF and ATP5PF and ATP5ME or ATP5MC2 and NSF and ATP5PD and ATP5ME and ATP5PB and ATP5MG and ATP5MF and ATP5PF or ATP5MG and NSF and ATP5PD and ATP5PF and ATP5MF and ATP5MC1 and ATP5ME and ATP5PB or NSF and ATP5PD and ATP5ME and ATP5PB and ATP5MG and ATP5MF and ATP5PF and ATP5MC3 or ATP5MG and NSF and ATP5PD and ATP5MF and ATP5PF and ATP5ME and ATP5MC3 and ATP5PB or ATP5MG and ATP5MC2 and NSF and ATP5PD and ATP5MF and ATP5PB and ATP5PF and ATP5ME or ATP5MC3 and ATP5MG and NSF and ATP5PD and ATP5MF and ATP5PF and ATP5ME and ATP5PB or NSF and ATP5PB and ATP5PD and ATP5PF and ATP5MC1 and ATP5ME and ATP5MG and ATP5MF or ATP5MG and NSF and ATP5PD and ATP5PB and ATP5MF and ATP5PF and ATP5MC3 and ATP5ME or ATP5MG and NSF and ATP5MC1 and ATP5PD and ATP5PB and ATP5MF and ATP5PF and ATP5ME or ATP5MG and ATP5MC2 and NSF and ATP5PD and ATP5MF and ATP5PB and ATP5PF and ATP5ME or ATP5MG and NSF and ATP5PD and ATP5MF and ATP5PB and ATP5MC2 and ATP5PF and ATP5ME or NSF and ATP5MF and ATP5PB and ATP5PF and ATP5PD and ATP5MC1 and ATP5ME and ATP5MG or ATP5MG and NSF and ATP5MC1 and ATP5PB and ATP5PD and ATP5PF and ATP5MF and ATP5ME or ATP5MG and NSF and ATP5PD and ATP5PB and ATP5MF and ATP5PF and ATP5ME and ATP5MC3 or ATP5MC3 and ATP5MG and NSF and ATP5PD and ATP5PB and ATP5MF and ATP5PF and ATP5ME or ATP5MG and NSF and ATP5PD and ATP5MC2 and ATP5PF and ATP5MF and ATP5ME and ATP5PB or ATP5MG and NSF and ATP5MC1 and ATP5MF and ATP5PB and ATP5PD and ATP5PF and ATP5ME or ATP5MG and NSF and ATP5MC1 and ATP5MF and ATP5PB and ATP5PD and ATP5PF and ATP5ME or ATP5MG and NSF and ATP5PD and ATP5MF and ATP5MC2 and ATP5PF and ATP5ME and ATP5PB or ATP5MG and NSF and ATP5PD and ATP5MF and ATP5PB and ATP5PF and ATP5ME and ATP5MC3 or ATP5MC3 and ATP5MG and NSF and ATP5PD and ATP5MF and ATP5PF and ATP5ME and ATP5PB or ATP5MC2 and NSF and ATP5PB and ATP5PD and ATP5ME and ATP5MG and ATP5PF and ATP5MF or NSF and ATP5MF and ATP5PB and ATP5PD and ATP5PF and ATP5MC1 and ATP5ME and ATP5MG or NSF and ATP5MF and ATP5PD and ATP5PF and ATP5ME and ATP5PB and ATP5MG and ATP5MC3 or ATP5MG and NSF and ATP5PD and ATP5MF and ATP5PB and ATP5PF and ATP5ME and ATP5MC3 or ATP5MG and NSF and ATP5PD and ATP5PB and ATP5MF and ATP5MC2 and ATP5PF and ATP5ME or ATP5MG and NSF and ATP5PD and ATP5MF and ATP5PF and ATP5MC1 and ATP5ME and ATP5PB or ATP5MG and NSF and ATP5PD and ATP5MF and ATP5PB and ATP5MC3 and ATP5PF and ATP5ME or ATP5MC3 and ATP5MG and NSF and ATP5PD and ATP5PF and ATP5MF and ATP5ME and ATP5PB or ATP5MC3 and ATP5MG and NSF and ATP5PD and ATP5MF and ATP5PB and ATP5PF and ATP5ME or ATP5MG and ATP5MC2 and NSF and ATP5PD and ATP5MF and ATP5PF and ATP5ME and ATP5PB or ATP5MC3 and NSF and ATP5PB and ATP5PD and ATP5PF and ATP5ME and ATP5MG and ATP5MF or ATP5MC3 and NSF and ATP5PB and ATP5PD and ATP5ME and ATP5MG and ATP5MF and ATP5PF or NSF and ATP5MF and ATP5PB and ATP5PD and ATP5ME and ATP5MG and ATP5MC2 and ATP5PF or NSF and ATP5PB and ATP5PD and ATP5PF and ATP5ME and ATP5MC3 and ATP5MG and ATP5MF or ATP5MG and NSF and ATP5PD and ATP5MF and ATP5PB and ATP5PF and ATP5ME and ATP5MC3 or ATP5MG and ATP5MC2 and NSF and ATP5PD and ATP5MF and ATP5PF and ATP5ME and ATP5PB or ATP5MG and NSF and ATP5PD and ATP5PB and ATP5MF and ATP5PF and ATP5ME and ATP5MC3 or NSF and ATP5MF and ATP5PB and ATP5PD and ATP5PF and ATP5MC1 and ATP5ME and ATP5MG or ATP5MC2 and NSF and ATP5PB and ATP5PD and ATP5PF and ATP5ME and ATP5MG and ATP5MF or ATP5MG and NSF and ATP5PD and ATP5MC2 and ATP5PF and ATP5MF and ATP5ME and ATP5PB or ATP5MG and NSF and ATP5MC1 and ATP5PD and ATP5PB and ATP5MF and ATP5PF and ATP5ME or ATP5MG and ATP5MC2 and NSF and ATP5PD and ATP5PB and ATP5MF and ATP5PF and ATP5ME or NSF and ATP5MF and ATP5PB and ATP5PD and ATP5ME and ATP5MG and ATP5MC2 and ATP5PF or ATP5MC3 and NSF and ATP5PF and ATP5PD and ATP5ME and ATP5PB and ATP5MG and ATP5MF or ATP5MG and NSF and ATP5MC1 and ATP5PB and ATP5PD and ATP5PF and ATP5MF and ATP5ME or ATP5MG and NSF and ATP5MC1 and ATP5PD and ATP5MF and ATP5PB and ATP5PF and ATP5ME or ATP5MG and NSF and ATP5MC1 and ATP5PB and ATP5MF and ATP5PD and ATP5PF and ATP5ME or ATP5MG and NSF and ATP5PD and ATP5PB and ATP5PF and ATP5MF and ATP5MC1 and ATP5ME or ATP5MG and NSF and ATP5PD and ATP5MF and ATP5PB and ATP5PF and ATP5ME and ATP5MC3 or ATP5MC2 and NSF and ATP5MF and ATP5PB and ATP5PD and ATP5PF and ATP5ME and ATP5MG or NSF and ATP5PF and ATP5PD and ATP5ME and ATP5PB and ATP5MG and ATP5MC2 and ATP5MF or ATP5MG and NSF and ATP5MC1 and ATP5MF and ATP5PD and ATP5PF and ATP5ME and ATP5PB or ATP5MG and NSF and ATP5PD and ATP5PB and ATP5MC2 and ATP5MF and ATP5PF and ATP5ME or ATP5MC3 and ATP5MG and NSF and ATP5PD and ATP5MF and ATP5PB and ATP5PF and ATP5ME or NSF and ATP5PD and ATP5ME and ATP5PB and ATP5MG and ATP5MF and ATP5MC3 and ATP5PF or ATP5MG and ATP5MC2 and NSF and ATP5PD and ATP5MF and ATP5PF and ATP5ME and ATP5PB or ATP5MC2 and NSF and ATP5PB and ATP5PD and ATP5ME and ATP5MG and ATP5MF and ATP5PF or NSF and ATP5MF and ATP5PB and ATP5PD and ATP5PF and ATP5ME and ATP5MG and ATP5MC3 or ATP5MG and NSF and ATP5PD and ATP5PB and ATP5MF and ATP5MC3 and ATP5PF and ATP5ME or ATP5MC2 and NSF and ATP5PB and ATP5PD and ATP5ME and ATP5MG and ATP5MF and ATP5PF or NSF and ATP5PF and ATP5PD and ATP5ME and ATP5MC3 and ATP5PB and ATP5MG and ATP5MF or ATP5MC2 and NSF and ATP5MF and ATP5PF and ATP5PD and ATP5ME and ATP5PB and ATP5MG or NSF and ATP5PB and ATP5PD and ATP5ME and ATP5MG and ATP5MC2 and ATP5PF and ATP5MF or ATP5MG and NSF and ATP5MC1 and ATP5PD and ATP5PF and ATP5MF and ATP5ME and ATP5PB or ATP5MC2 and NSF and ATP5PD and ATP5ME and ATP5PB and ATP5MG and ATP5MF and ATP5PF or NSF and ATP5PB and ATP5PD and ATP5PF and ATP5ME and ATP5MG and ATP5MC3 and ATP5MF or NSF and ATP5MF and ATP5PB and ATP5PF and ATP5PD and ATP5ME and ATP5MG and ATP5MC2 or NSF and ATP5MF and ATP5PD and ATP5PF and ATP5ME and ATP5PB and ATP5MG and ATP5MC2 or NSF and ATP5PD and ATP5PF and ATP5MC1 and ATP5ME and ATP5PB and ATP5MG and ATP5MF or ATP5MC3 and ATP5MG and NSF and ATP5PD and ATP5MF and ATP5PB and ATP5PF and ATP5ME or ATP5MG and NSF and ATP5MC1 and ATP5PD and ATP5PF and ATP5MF and ATP5ME and ATP5PB or ATP5MG and NSF and ATP5MC1 and ATP5MF and ATP5PD and ATP5PF and ATP5ME and ATP5PB or ATP5MG and NSF and ATP5PD and ATP5PF and ATP5MC2 and ATP5PB and ATP5MF and ATP5ME or NSF and ATP5MF and ATP5PB and ATP5PD and ATP5PF and ATP5ME and ATP5MC3 and ATP5MG or ATP5MG and ATP5MC2 and NSF and ATP5PD and ATP5MF and ATP5PB and ATP5PF and ATP5ME or NSF and ATP5MF and ATP5PB and ATP5PD and ATP5ME and ATP5MC3 and ATP5MG and ATP5PF or ATP5MC2 and NSF and ATP5PB and ATP5PD and ATP5ME and ATP5MG and ATP5MF and ATP5PF or ATP5MC3 and NSF and ATP5MF and ATP5PB and ATP5PD and ATP5ME and ATP5MG and ATP5PF or NSF and ATP5PD and